Tyrosine Tryptophan and Phenylalanine Metabolism in an organism or community that the file does not name
Subsystem of iEZ481_Citrate-MOPS (JuBiotech/Supplement_to_Heinzel_et_al._MaxEnt_2024), a genome-scale metabolic model of an organism or community that the file does not name. It holds 17 reactions and 18 genes.

- h2o + pep + e4p -> 3 h + pi + 2dda7p in the cytoplasm. aroG, encoded by aroG.
- 2dda7p -> 3 h + pi + 3dhq in the cytoplasm. aroB, encoded by aroB.
- 3dhq -> h2o + 3dhsk in the cytoplasm. aroQ, encoded by aroQ.
- h + nadph + 3dhsk -> nadp + skm in the cytoplasm. aroE, encoded by aroE.
- atp + skm -> adp + skm5p in the cytoplasm. aroK, encoded by aroK.
- pep + skm5p -> 3 h + pi + 3psme in the cytoplasm. aroA, encoded by aroA.
- 3psme -> 3 h + pi + chor in the cytoplasm. aroC, encoded by aroC.
- chor -> pphn in the cytoplasm. csm, encoded by csm.
- nad + pphn -> h + nadh + co2 + 34hpp in the cytoplasm. tyrA, encoded by tyrA.
- glu-L + 34hpp -> akg + tyr-L in the cytoplasm. r2_6_1_57, encoded by r2_6_1_57.
- glu-L + phpyr <-> akg + phe-L in the cytoplasm. NCgl0215, encoded by NCgl0215_NCgl2020.
- pphn -> h2o + co2 + phpyr in the cytoplasm. pheA, encoded by pheA.
- gln-L + chor -> pyr + glu-L + anth in the cytoplasm. trpEG, encoded by trpE and trpG.
- prpp + anth -> ppi + pran in the cytoplasm. trpD, encoded by trpD.
- pran -> 2cpr5p in the cytoplasm. trpC, encoded by trpC.
- 2cpr5p -> h2o + co2 + 3ig3p in the cytoplasm. trpA, encoded by trpA.
- ser-L + 3ig3p <-> h2o + g3p + trp-L in the cytoplasm. trpB, encoded by trpB.